Reactions with no subsystem in Shigella flexneri serotype X (strain 2002017)
Subsystem of Path2Models BMID000000142334, a genome-scale metabolic model of Shigella flexneri serotype X (strain 2002017). It holds 20 reactions and 49 genes.

1. succinate:acceptor oxidoreductase (MNXR56677_i), EC 1.3.99.1
   AH2 + fumarate(2-) ⇌ succinate(2-) + an oxidized electron acceptor  (intracellular)
   Genes: SFxv_0632 or SFxv_0633 or SFxv_0634 or SFxv_0635 or SFxv_4698 or SFxv_4699 or SFxv_4700 or SFxv_4701

2. R02508 (MNXR15065_i), EC 2.5.1.48
   H(+) + succinate(2-) + cystathionine ⇌ L-cysteine zwitterion + O-succinyl-L-homoserinate(1-)  (intracellular)
   Genes: SFxv_4378

3. O3-acetyl-L-serine:thiosulfate 2-amino-2-carboxyethyltransferase (reducing, L-cysteine-forming) (MNXR15807_i), EC 2.5.1.47, 2.5.1.49, 4.2.99.8
   H(+) + thioredoxin + trioxidosulfanidosulfate(1-) + O-acetyl-L-serine zwitterion ⇌ thioredoxin disulfide + acetate + L-cysteine zwitterion + HSO(3)(-)  (intracellular)
   Genes: SFxv_2718 or SFxv_2726

4. citrate oxaloacetate-lyase (forming acetate from the pro-S carboxymethyl group of citrate) (MNXR1171_i), EC 4.1.3.6
   citrate ⇌ acetate + oxaloacetate  (intracellular)
   Genes: SFxv_0588 or SFxv_0589 or SFxv_0590 or SFxv_0636

5. methanol:hydrogen-peroxide oxidoreductase (MNXR4427_i), EC 1.11.1.21, 1.11.1.6, 1.11.1.7
   2 H2O + formaldehyde ⇌ methanol + hydrogen peroxide  (intracellular)
   Genes: SFxv_4382

6. R07462 (MNXR17316_i), EC 2.7.7.73
   C15814 ⇌ C15815  (intracellular)
   Genes: SFxv_4431

7. R07465 (MNXR17319_i)
   2-iminoacetate + C15815 + L-tyrosine zwitterion ⇌ 4-methyl-5-(2-phosphonatooxyethyl)thiazole(2-)  (intracellular)
   Genes: SFxv_4430

8. R07464 (MNXR17318_i)
   4-methyl-5-(2-phosphonatooxyethyl)thiazole(2-) ⇌ C15815 + 1-deoxy-D-xylulose 5-phosphate(2-) + L-tyrosine zwitterion  (intracellular)
   Genes: SFxv_4430 or SFxv_4429

9. Cystathionine L-homocysteine-lyase (deaminating) (MNXR14767_i), EC 4.4.1.8
   H2O + cystathionine ⇌ homocysteine zwitterion + NH4(+) + pyruvate  (intracellular)
   Genes: SFxv_1848 or SFxv_3349

10. 2-Acetolactate pyruvate-lyase (carboxylating) (MNXR56370_i), EC 2.2.1.6
   pyruvate + 2-Hydroxyethyl-ThPP ⇌ H(+) + 2-acetyllactate + Thiamine diphosphate  (intracellular)
   Genes: SFxv_0076 or SFxv_0077 or SFxv_4122 or SFxv_4123 or SFxv_4189 or SFxv_4190

11. pyruvate:NAD+ 2-oxidoreductase (CoA-acetylating) (MNXR4132_i), EC 1.2.1.-, 1.2.1.51, 1.2.4.1, 1.8.1.4, 2.3.1.12
   CoA + pyruvate + NAD(+) ⇌ NADH(2-) + CO(2) + acetyl-CoA(4-)  (intracellular)
   Genes: SFxv_0117 or SFxv_0118 or SFxv_0119 or SFxv_0843 or SFxv_3461 or SFxv_4391

12. Acetyl-CoA:carbon-dioxide ligase (ADP-forming) (MNXR48676_i), EC 6.4.1.2
   acetyl-CoA(4-) + Carboxybiotin-carboxyl-carrier protein ⇌ malonyl-CoA(5-) + Holo-[carboxylase]  (intracellular)
   Genes: SFxv_0185 or SFxv_2637 or SFxv_3606 or SFxv_3607

13. biotin-carboxyl-carrier-protein:carbon-dioxide ligase (ADP-forming) (MNXR48675_i), EC 6.3.4.14
   ATP + bicarbonate + Holo-[carboxylase] ⇌ Carboxybiotin-carboxyl-carrier protein + ADP + phosphate  (intracellular)
   Genes: SFxv_3607 or SFxv_0185 or SFxv_2637 or SFxv_3606

14. 2-Oxoglutarate dehydrogenase complex (MNXR595_i), EC 1.2.1.52, 1.2.4.2, 1.8.1.4, 2.3.1.61
   CoA + 2-oxoglutarate + NAD(+) ⇌ NADH(2-) + CO(2) + succinyl-CoA(5-)  (intracellular)
   Genes: SFxv_0119 or SFxv_0628 or SFxv_0629

15. 2-oxoglutarate:[dihydrolipoyllysine-residue succinyltransferase]-lipoyllysine 2-oxidoreductase (decarboxylating, acceptor-succinylating) (MNXR48458_i), EC 1.2.4.2
   2 H(+) + 2-oxoglutarate + Enzyme N6-(lipoyl)lysine ⇌ CO(2) + [Dihydrolipoyllysine-residue succinyltransferase] S-succinyldihydrolipoyllysine  (intracellular)
   Genes: SFxv_0119 or SFxv_0628 or SFxv_0629

16. R09094 (MNXR55423_i)
   H(+) + formate ⇌ CO(2) + H2  (intracellular)
   Genes: SFxv_1957 or SFxv_1958 or SFxv_4325 or SFxv_4326

17. RXN-13158.c (MNXR5662_i), EC 1.1.1.85
   NAD(+) + (2R,3S)-3-isopropylmalate(2-) ⇌ NADH(2-) + CO(2) + 4-methyl-2-oxopentanoate  (intracellular)
   Genes: SFxv_0072

18. citrate hydroxymutase (MNXR30608_i), EC 4.2.1.3
   isocitrate(3-) ⇌ citrate  (intracellular)
   Genes: SFxv_0121 or SFxv_0968 or SFxv_1451

19. 3-isopropylmalate dehydratase (MNXR6217_i), EC 4.2.1.33
   (2S)-2-isopropylmalate(2-) ⇌ (2R,3S)-3-isopropylmalate(2-)  (intracellular)
   Genes: SFxv_0071 or SFxv_0070

20. BIOMASS_REACTION
   glycine + L-tyrosine zwitterion + L-aspartate(1-) + L-lysinium(1+) + L-threonine zwitterion + L-isoleucine zwitterion + L-leucine zwitterion + L-valine zwitterion + L-argininium(1+) + L-asparagine zwitterion + glutamate(1-) + L-glutamine zwitterion + L-proline + L-histidine zwitterion + L-alanine zwitterion + L-serine + L-cysteine zwitterion + L-methionine zwitterion + L-phenylalanine + L-tryptophan zwitterion + AMP + GMP(3-) + CMP + UMP(2-) + dAMP + dGMP(2-) + dCMP(2-) + dTMP + glycogen + ATP → ADP + phosphate + biomass  (biomass)

Genes: SFxv_0632, SFxv_0633, SFxv_0634, SFxv_0635, SFxv_4698, SFxv_4699, SFxv_4700, SFxv_4701, SFxv_0588, SFxv_0589, SFxv_0590, SFxv_0636, SFxv_3607, SFxv_0185, SFxv_2637, SFxv_3606, SFxv_2718, SFxv_2726, SFxv_0076, SFxv_0077, SFxv_4122, SFxv_4123, SFxv_4189, SFxv_4190, SFxv_4382, SFxv_4430, SFxv_4429, SFxv_4431, SFxv_4378, SFxv_1848, SFxv_3349, SFxv_0121, SFxv_0968, SFxv_1451, SFxv_0117, SFxv_0118, SFxv_0119, SFxv_0843, SFxv_3461, SFxv_4391, SFxv_0628, SFxv_0629, SFxv_1957, SFxv_1958, SFxv_4325, SFxv_4326, SFxv_0072, SFxv_0071, SFxv_0070